Organism: Saccharomyces cerevisiae
Category: Metabolite Pathway / Metabolic

## Description
The biosynthesis of cardiolipin (CL) begins in the endoplasmic reticulum. Glycerone phosphate interacts with an NADPH resulting in the release of NADP and glycerol 3-phosphate. Glycerol 3-phosphate reacts with glycerol-3-phosphate O-acyltransferase resulting in the release of 1-acyl-sn-glycerol 3-phosphate (lysophosphatidic acid or LysoPA). The resulting compound reacts with an acyl-CoA via lysophosphatidate acyltransferase, resulting in the release of a phosphatidic acid (PA or 1,2-diacyl-sn-glycerol 3-phosphate). Phosphatidic acid is transported to the mitochondrial outer membrane. Once in, it gets transported into the mitochondrial inner membrane. The phosphatidic acid reacts with cytidine triphosphate through a phosphatidate cytidyltransferase resulting in the release of a CDP-diacylglycerol (CDP-DG). The resulting compound reacts with a glycerol 3-phosphate through a CDP-diacylglycerol-glycerol-3-phosphate 3-phosphatidyltransferase resulting in the release of cytidine monophosphate and phosphatidylglycerophosphate (PGP). PGP reacts with phosphatidylglycerophosphatase GEP4 resulting in the release of phosphatidylglycerol (PG). PG reacts with a CDP-DG through a cardiolipin synthase resulting in the release of CL and cytidine monophosphate. Cardiolipin remodelling begins with the removal of an acyl chain to form 1-monolysocardiolipin (1-MLCL) via the lipase Cld1p. This is followed by the enzyme Taz1p transferring an acyl chain from a phospholipid (e.g. phosphatidylcholine) to reform cardiolipin.

## Reactions
1. Hydrogen Ion + Glycerone phosphate + NADPH => NADP + Glycerol 3-phosphate
2. (2E)-Hexadecenoyl-CoA + Glycerol 3-phosphate => Coenzyme A + 1-palmitoylglycerol 3-phosphate; enzyme: Glycerol-3-phosphate O-acyltransferase (GPT2, SCT1)
3. Palmityl-CoA + 1-palmitoylglycerol 3-phosphate => Coenzyme A + PA(10:0/14:1(11Z)); enzyme: oleoyl-CoA: lysophosphatidate acyltransferase (LOA1, ALE1, TGL4, SLC1, TGL5)
4. Transport: PA(10:0/14:1(11Z)) [Endoplasmic Reticulum] => PA(10:0/14:1(11Z)) [Mitochondrial Outer Membrane]; transporter: ERMES COMPLEX (MMM1, MDM12, MDM10, MDM34)
5. Transport: PA(10:0/14:1(11Z)) [Mitochondrial Outer Membrane] => PA(10:0/14:1(11Z)) [Inner Membrane]; transporter: Ups1/Mdm35p heterodimer (UPS1, MDM35)
6. Cytidine triphosphate + Hydrogen Ion + PA(10:0/14:1(11Z)) => CDP-DG(10:0/14:1(11Z)) + Pyrophosphate; enzyme: Phosphatidate cytidylyltransferase (CDS1, TAM41); EC 2.7.7.41
7. CDP-DG(10:0/14:1(11Z)) + Glycerol 3-phosphate => Cytidine monophosphate + PGP(16:0/16:0) + Hydrogen Ion; enzyme: CDP-diacylglycerol--glycerol-3-phosphate 3-phosphatidyltransferase (PGS1); EC 2.7.8.5
8. Water + PGP(16:0/16:0) => PG(16:0/16:0) + Phosphate; enzyme: Phosphatidylglycerophosphatase GEP4, mitochondrial (GEP4); EC 3.1.3.27
9. CDP-DG(22:1(9Z)/24:0) + PG(16:0/16:0) => Cytidine monophosphate + CL(10:0/14:1(11Z)/22:1(9Z)/24:0) + Hydrogen Ion; enzyme: Cardiolipin synthase (CMP-forming) (CRD1); EC 2.7.8.41
10. CL(10:0/14:1(11Z)/22:1(9Z)/24:0) => CL(10:0/14:1(11Z)/22:1(9Z)/24:0) (the change is not specified)
11. CL(10:0/14:1(11Z)/22:1(9Z)/24:0) => 1-MLCL(0:0/16:0/16:0/16:0); enzyme: lipase Cldp1 (CENPK1137D_3078)
12. 1-MLCL(0:0/16:0/16:0/16:0) => 2-MLCL(16:0/16:0/16:0/0:0)
13. 2-MLCL(16:0/16:0/16:0/0:0) => 2-MLCL(16:0/16:0/16:0/0:0) (the change is not specified)
14. 2-MLCL(16:0/16:0/16:0/0:0) => CL(10:0/14:1(11Z)/22:1(9Z)/24:0); enzyme: transacylase Taz1p (CENPK1137D_1833)

## Proteins
Glycerol-3-phosphate O-acyltransferase 2 (GPT2, P36148); Glycerol-3-phosphate O-acyltransferase 1 (SCT1, P32784); acyl-CoA:lyso-phospholipid acyltransferase (ALE1, Q08548); Probable 1-acyl-sn-glycerol-3-phosphate acyltransferase (SLC1, P33333); Lipase 4 (TGL4, P36165); Lysophosphatidic acid:oleoyl-CoA acyltransferase 1 (LOA1, Q06508); Lipase 5 (TGL5, Q12043); CDP-diacylglycerol--glycerol-3-phosphate 3-phosphatidyltransferase (PGS1, P25578); Phosphatidate cytidylyltransferase, mitochondrial (TAM41, P53230); Phosphatidylglycerophosphatase GEP4, mitochondrial (GEP4, P38812); Protein UPS1, mitochondrial (UPS1, Q05776); Mitochondrial distribution and morphology protein 34 (MDM34, P53083); Phosphatidate cytidylyltransferase (CDS1, P38221); Mitochondrial distribution and morphology protein 35 (MDM35, O60200); Maintenance of mitochondrial morphology protein 1 (MMM1, P41800); Mitochondrial distribution and morphology protein 10 (MDM10, P18409); Mitochondrial distribution and morphology protein 12 (MDM12, Q92328); Cardiolipin synthase (CMP-forming) (CRD1, Q07560); lipase Cldp1 (CENPK1137D_3078, N1P9W4); transacylase Taz1p (CENPK1137D_1833, N1NWI7)

## Metabolites
(2E)-Hexadecenoyl-CoA; 1-MLCL(0:0/16:0/16:0/16:0); 1-palmitoylglycerol 3-phosphate; 2-MLCL(16:0/16:0/16:0/0:0); CDP-DG(10:0/14:1(11Z)); CDP-DG(22:1(9Z)/24:0); CL(10:0/14:1(11Z)/22:1(9Z)/24:0); Coenzyme A; Cytidine monophosphate; Cytidine triphosphate; Glycerol 3-phosphate; Glycerone phosphate; Hydrogen Ion; NADP; NADPH; PA(10:0/14:1(11Z)); PG(16:0/16:0); PGP(16:0/16:0); Palmityl-CoA; Phosphate; Pyrophosphate; Water

## References
PMID 8196651, PMID 7961476, PMID 15210723, PMID 7476212, PMID 8789261, PMID 9169874, PMID 11544256, PMID 8196765, PMID 24374639, PMID 7608137, PMID 1332308, PMID 8972579, PMID 8203164

Pathway: Cardiolipin Biosynthesis CL(10:0/14:1(11Z)/22:1(9Z)/24:0) (SMP0003691, PW004489)